Chloroalkane and chloroalkene degradation in Lacticaseibacillus rhamnosus
Subsystem of Lactobacillus rhamnosus strain Lrh19 (Tjmoutinho/Lactobacillus), a genome-scale metabolic model of Lacticaseibacillus rhamnosus. It holds 3 reactions and 3 genes.
The model file names no subsystems; reactions are grouped by the subsystem or pathway that their identifiers have in BiGG, VMH, KEGG or MetaCyc, so a group may be only a fragment of its pathway.

- NAD + trans-3-Chloro-2-propene-1-ol <-> NADH + H+ + 3-Chloroallyl aldehyde in the cytosol. trans-3-Chloro-2-propene-1-ol:NAD+ oxidoreductase (EC 1.1.1.1), encoded by 47715_._146_._peg_._1630 or 47715_._146_._peg_._181.
- NAD + cis-3-Chloro-2-propene-1-ol <-> NADH + H+ + cis-3-Chloroallyl aldehyde in the cytosol. cis-3-Chloro-2-propene-1-ol:NAD+ oxidoreductase (EC 1.1.1.1), encoded by 47715_._146_._peg_._1630 or 47715_._146_._peg_._181.
- H2O + Dichloromethane <-> Formaldehyde + 2 H+ + 2 Cl- in the cytosol. dichloromethane chloride-lyase (adding H2O; chloride-hydrolysing; formaldehyde-forming) (EC 4.5.1.3), encoded by 47715_._146_._peg_._1174.

Genes: 47715_._146_._peg_._1630, 47715_._146_._peg_._181, 47715_._146_._peg_._1174